One subsystem of Oscillatoria-nigro-viridis (paromita98/RECONSTRUCTION-OF-GENOME-SCALE-METABOLIC-MODEL), a genome-scale metabolic model of an organism or community that the file does not name: 21 reactions and 2 genes.

reaction | equation | compartment | EC | gene rule | PMID
Ethanol:NAD+ oxidoreductase | NAD + Ethanol <=> H+ + NADH + Acetaldehyde | cytosol | 1.1.1.1 | NC_019729_1_6436876_6439458 | -
Glycerol:NAD+ oxidoreductase | NAD + Glycerol <=> H+ + NADH + D-Glyceraldehyde | cytosol | 1.1.1.1 | NC_019729_1_6436876_6439458 | -
L-Leucine:2-oxoglutarate aminotransferase | 2-Oxoglutarate + L-Leucine <=> L-Glutamate + 4MOP | cytosol | 2.6.1.42 | NC_019729_1_4622388_4621483 | -
L-Valine:2-oxoglutarate aminotransferase | 2-Oxoglutarate + L-Valine <=> L-Glutamate + 3-Methyl-2-oxobutanoate | cytosol | 2.6.1.42 | NC_019729_1_4622388_4621483 | -
L-Isoleucine:2-oxoglutarate aminotransferase | 2-Oxoglutarate + L-Isoleucine <=> L-Glutamate + 3MOP | cytosol | 2.6.1.42 | NC_019729_1_4622388_4621483 | -
(3S)-3-Methyl-2-oxopentanoate carboxy-lyase | H+ + 3MOP => CO2 + 2-Methylbutanal | cytosol | 4.1.1.72 | - | -
Retinol:NAD+ oxidoreductase | NAD + Retinol <=> H+ + NADH + Retinal | cytosol | 1.1.1.1 | NC_019729_1_6436876_6439458 | -
Propane-1,3-diol:NAD+ 1-oxidoreductase | H+ + NADH + Propanal <=> NAD + Optal | cytosol | 1.1.1.1 | NC_019729_1_6436876_6439458 | -
Phenylethylalcohol:NAD+ oxidoreductase | NAD + 2-phenylethanol <=> H+ + NADH + alpha-Tolualdehyde | cytosol | 1.1.1.1 | NC_019729_1_6436876_6439458 | -
4-Hydroxyphenylethanol:NAD+ oxidoreductase | NAD + Tyrosol <=> H+ + NADH + 4-Hydroxyphenylacetaldehyde | cytosol | 1.1.1.1 | NC_019729_1_6436876_6439458 | -
rxn03282 | NAD + 5beta-Cholestane-3alpha,7alpha,26-triol <=> H+ + NADH + 3alpha,7alpha-Dihydroxy-5beta-cholestan-26-al | cytosol | 1.1.1.1 | NC_019729_1_6436876_6439458 | -
3,4-Dihydroxyphenylethyleneglycol:NAD+ oxidoreductase | NAD + 3,4-Dihydroxyphenylethyleneglycol <=> H+ + NADH + 3,4-Dihydroxymandelaldehyde | cytosol | 1.1.1.1 | NC_019729_1_6436876_6439458 | -
3-Methylbutanol:NAD(P) oxidoreductase | NAD + Isoamyl alcohol <=> H+ + NADH + 3-Methylbutanal | cytosol | 1.1.1.1 | NC_019729_1_6436876_6439458 | -
1-hydroxymethylnaphthalene:NAD+ oxidoreductase | NAD + 1-Naphthalenemethanol <=> H+ + NADH + 1-Naphthaldehyde | cytosol | 1.1.1.1 | NC_019729_1_6436876_6439458 | -
(2-naphthyl)methanol:NAD+ oxidoreductase | NAD + (2-Naphthyl)methanol <=> H+ + NADH + 2-Naphthaldehyde | cytosol | 1.1.1.1 | NC_019729_1_6436876_6439458 | -
Trichloroethanol:NAD+ oxidoreductase | H+ + NADH + Chloral hydrate => H2O + NAD + Trichloroethanol | cytosol | 1.1.1.1 | NC_019729_1_6436876_6439458 | -
alcophosphamide:NAD+ oxidoreductase | H+ + NADH + Aldophosphamide <=> NAD + Alcophosphamide | cytosol | 1.1.1.1 | NC_019729_1_6436876_6439458 | -
2-phenyl-1,3-propanediol monocarbamate:NAD+ oxidoreductase | NAD + 2-Phenyl-1,3-propanediol monocarbamate <=> H+ + NADH + 3-Carbamoyl-2-phenylpropionaldehyde | cytosol | 1.1.1.1 | NC_019729_1_6436876_6439458 | -
4-hydroxy-5-phenyltetrahydro-1,3-oxazin-2-one:NAD+ oxidoreductase | NAD + 4-Hydroxy-5-phenyltetrahydro-1,3-oxazin-2-one <=> H+ + NADH + 5-Phenyl-1,3-oxazinane-2,4-dione | cytosol | 1.1.1.1 | NC_019729_1_6436876_6439458 | -
trans-3-Chloro-2-propene-1-ol:NAD+ oxidoreductase | NAD + trans-3-Chloro-2-propene-1-ol <=> H+ + NADH + 3-Chloroallyl aldehyde | cytosol | 1.1.1.1 | NC_019729_1_6436876_6439458 | -
cis-3-Chloro-2-propene-1-ol:NAD+ oxidoreductase | NAD + cis-3-Chloro-2-propene-1-ol <=> H+ + NADH + cis-3-Chloroallyl aldehyde | cytosol | 1.1.1.1 | NC_019729_1_6436876_6439458 | -

Subsystem: L-isoleucine degradation II